BiGGr 562_13783: Transport, Inner Membrane (part 3 of 3)
Organism: Escherichia coli (genome 562.13783)
365 reactions and 290 genes.
The model file names no subsystems; reactions are grouped by the subsystem or pathway that their identifiers have in BiGG, VMH, KEGG or MetaCyc, so a group may be only a fragment of its pathway.

244. Phosphatidylethanolamine transport via ABC system (n-C14:1, periplasm) (__Ecoli_panGEMs__PE141abcpp)
   Phosphatidylethanolamine (ditetradec-7-enoyl, n-C14:1) [cytosol] + ATP(4-) [cytosol] + H2O [cytosol] → Phosphatidylethanolamine (ditetradec-7-enoyl, n-C14:1) [periplasm] + ADP(3-) [cytosol] + hydron [cytosol] + phosphate [cytosol]
   Genes: JHIPOGAN_05054

245. phosphatidylethanolamine transport via ABC system (n-C16:0, periplasm) (PE160abcpp)
   ATP(4-) [cytosol] + H2O [cytosol] + 1,2-dihexadecanoyl-sn-glycero-3-phosphoethanolamine zwitterion [cytosol] → ADP(3-) [cytosol] + hydron [cytosol] + 1,2-dihexadecanoyl-sn-glycero-3-phosphoethanolamine zwitterion [periplasm] + phosphate [cytosol]
   Genes: JHIPOGAN_05054

246. Phosphatidylethanolamine transport via ABC system (n-C16:1, periplasm) (__Ecoli_panGEMs__PE161abcpp)
   Phosphatidylethanolamine (dihexadec-9enoyl, n-C16:1) [cytosol] + ATP(4-) [cytosol] + H2O [cytosol] → Phosphatidylethanolamine (dihexadec-9enoyl, n-C16:1) [periplasm] + ADP(3-) [cytosol] + hydron [cytosol] + phosphate [cytosol]
   Genes: JHIPOGAN_05054

247. Phosphatidylglycerol transport via ABC system (n-C14:0, periplasm) (__Ecoli_panGEMs__PG140abcpp)
   Phosphatidylglycerol (ditetradecanoyl, n-C14:0) [cytosol] + ATP(4-) [cytosol] + H2O [cytosol] → Phosphatidylglycerol (ditetradecanoyl, n-C14:0) [periplasm] + ADP(3-) [cytosol] + hydron [cytosol] + phosphate [cytosol]
   Genes: JHIPOGAN_05054

248. Phosphatidylglycerol transport via ABC system (n-C14:1, periplasm) (__Ecoli_panGEMs__PG141abcpp)
   Phosphatidylglycerol (ditetradec-7-enoyl, n-C14:1) [cytosol] + ATP(4-) [cytosol] + H2O [cytosol] → Phosphatidylglycerol (ditetradec-7-enoyl, n-C14:1) [periplasm] + ADP(3-) [cytosol] + hydron [cytosol] + phosphate [cytosol]
   Genes: JHIPOGAN_05054

249. 1,2 diacylglycerol transport via flipping (periplasm to cytoplasm, n-C14:0) (12DGR140tipp)
   1,2 ditetradecanoylglycerol [periplasm] → 1,2 ditetradecanoylglycerol [cytosol]

250. Phosphatidylglycerol transport via ABC system (n-C18:0, periplasm) (__Ecoli_panGEMs__PG180abcpp)
   Phosphatidylglycerol (dioctadecanoyl, n-C18:0) [cytosol] + ATP(4-) [cytosol] + H2O [cytosol] → Phosphatidylglycerol (dioctadecanoyl, n-C18:0) [periplasm] + ADP(3-) [cytosol] + hydron [cytosol] + phosphate [cytosol]
   Genes: JHIPOGAN_05054

251. 1,2 diacylglycerol transport via flipping (periplasm to cytoplasm, n-C16:0) (12DGR160tipp)
   1,2-dipalmitoyl-sn-glycerol [periplasm] → 1,2-dipalmitoyl-sn-glycerol [cytosol]

252. Phosphatidylglycerol transport via ABC system (n-C18:1, periplasm) (__Ecoli_panGEMs__PG181abcpp)
   Phosphatidylglycerol (dioctadec-11-enoyl, n-C18:1) [cytosol] + ATP(4-) [cytosol] + H2O [cytosol] → Phosphatidylglycerol (dioctadec-11-enoyl, n-C18:1) [periplasm] + ADP(3-) [cytosol] + hydron [cytosol] + phosphate [cytosol]
   Genes: JHIPOGAN_05054

253. Phosphatidylglycerophosphate transport via ABC system (n-C14:1, periplasm) (__Ecoli_panGEMs__PGP141abcpp)
   Phosphatidylglycerophosphate (ditetradec-7-enoyl, n-C14:1) [cytosol] + ATP(4-) [cytosol] + H2O [cytosol] → Phosphatidylglycerophosphate (ditetradec-7-enoyl, n-C14:1) [periplasm] + ADP(3-) [cytosol] + hydron [cytosol] + phosphate [cytosol]
   Genes: JHIPOGAN_05054

254. Phosphatidylglycerophosphate transport via ABC system (n-C16:0, periplasm) (__Ecoli_panGEMs__PGP160abcpp)
   Phosphatidylglycerophosphate (dihexadecanoyl, n-C16:0) [cytosol] + ATP(4-) [cytosol] + H2O [cytosol] → Phosphatidylglycerophosphate (dihexadecanoyl, n-C16:0) [periplasm] + ADP(3-) [cytosol] + hydron [cytosol] + phosphate [cytosol]
   Genes: JHIPOGAN_05054

255. 1,2 diacylglycerol transport via flipping (periplasm to cytoplasm, n-C18:0) (12DGR180tipp)
   1,2-dioctadecanoyl-sn-glycerol [periplasm] → 1,2-dioctadecanoyl-sn-glycerol [cytosol]

256. Phosphatidylglycerophosphate transport via ABC system (n-C18:0, periplasm) (__Ecoli_panGEMs__PGP180abcpp)
   Phosphatidylglycerophosphate (dioctadecanoyl, n-C18:0) [cytosol] + ATP(4-) [cytosol] + H2O [cytosol] → Phosphatidylglycerophosphate (dioctadecanoyl, n-C18:0) [periplasm] + ADP(3-) [cytosol] + hydron [cytosol] + phosphate [cytosol]
   Genes: JHIPOGAN_05054

257. phosphatidate transport via ABC system (n-C14:0, periplasm) (PA140abcpp)
   ATP(4-) [cytosol] + H2O [cytosol] + 1,2-dimyrsitoylphosphatidate(2-) [cytosol] → ADP(3-) [cytosol] + hydron [cytosol] + 1,2-dimyrsitoylphosphatidate(2-) [periplasm] + phosphate [cytosol]
   Genes: JHIPOGAN_05054

258. 1,2 diacylglycerol transport via flipping (periplasm to cytoplasm, n-C12:0) (12DGR120tipp)
   1,2-dilauroyl-sn-glycerol [periplasm] → 1,2-dilauroyl-sn-glycerol [cytosol]

259. Phosphatidylglycerol transport via ABC system (n-C12:0, periplasm) (__Ecoli_panGEMs__PG120abcpp)
   Phosphatidylglycerol (didodecanoyl, n-C12:0) [cytosol] + ATP(4-) [cytosol] + H2O [cytosol] → Phosphatidylglycerol (didodecanoyl, n-C12:0) [periplasm] + ADP(3-) [cytosol] + hydron [cytosol] + phosphate [cytosol]
   Genes: JHIPOGAN_05054

260. Phosphatidylethanolamine transport via ABC system (n-C14:0, periplasm) (__Ecoli_panGEMs__PE140abcpp)
   Phosphatidylethanolamine (ditetradecanoyl, n-C14:0) [cytosol] + ATP(4-) [cytosol] + H2O [cytosol] → Phosphatidylethanolamine (ditetradecanoyl, n-C14:0) [periplasm] + ADP(3-) [cytosol] + hydron [cytosol] + phosphate [cytosol]
   Genes: JHIPOGAN_05054

261. 2-Acyl-sn-glycero-3-phosphoethanolamine (n-C14:0) transporter via facilitated diffusion (periplasm) (2AGPE140tipp)
   PE(0:0/14:0) [periplasm] → PE(0:0/14:0) [cytosol]
   Genes: JHIPOGAN_02532

262. 2-Acyl-sn-glycero-3-phosphoethanolamine (n-C16:0) transporter via facilitated diffusion (periplasm) (2AGPE160tipp)
   2-hexadecanoyl-sn-glycero-3-phosphoethanolamine zwitterion [periplasm] → 2-hexadecanoyl-sn-glycero-3-phosphoethanolamine zwitterion [cytosol]
   Genes: JHIPOGAN_02532

263. 2-Acyl-sn-glycero-3-phosphoethanolamine (n-C18:0) transporter via facilitated diffusion (periplasm) (2AGPE180tipp)
   2-octadecanoyl-sn-glycero-3-phosphoethanolamine [periplasm] → 2-octadecanoyl-sn-glycero-3-phosphoethanolamine [cytosol]
   Genes: JHIPOGAN_02532

264. 2-Acyl-sn-glycero-3-phosphoethanolamine (n-C14:1) transporter via facilitated diffusion (periplasm) (__Ecoli_panGEMs__2AGPE141tipp)
   2-Acyl-sn-glycero-3-phosphoethanolamine (n-C14:1) [periplasm] → 2-Acyl-sn-glycero-3-phosphoethanolamine (n-C14:1) [cytosol]
   Genes: JHIPOGAN_02532

265. 2-Acyl-sn-glycero-3-phosphoethanolamine (n-C16:1) transporter via facilitated diffusion (periplasm) (__Ecoli_panGEMs__2AGPE161tipp)
   2-Acyl-sn-glycero-3-phosphoethanolamine (n-C16:1) [periplasm] → 2-Acyl-sn-glycero-3-phosphoethanolamine (n-C16:1) [cytosol]
   Genes: JHIPOGAN_02532

266. 2-Acyl-sn-glycero-3-phosphatidate (n-C16:1) transporter via facilitated diffusion (periplasm) (__Ecoli_panGEMs__2AGPA161tipp)
   2-hexadec-9-enoyl-sn-glycerol 3-phosphate [periplasm] → 2-hexadec-9-enoyl-sn-glycerol 3-phosphate [cytosol]
   Genes: JHIPOGAN_02532

267. 2-Acyl-sn-glycero-3-phosphatidate (n-C18:1) transporter via facilitated diffusion (periplasm) (__Ecoli_panGEMs__2AGPA181tipp)
   2-octadec-11-enoyl-sn-glycerol 3-phosphate [periplasm] → 2-octadec-11-enoyl-sn-glycerol 3-phosphate [cytosol]
   Genes: JHIPOGAN_02532

268. 2-Acyl-sn-glycero-3-phosphoglycerol (n-C12:0) transporter via facilitated diffusion (periplasm) (__Ecoli_panGEMs__2AGPG120tipp)
   2-Acyl-sn-glycero-3-phosphoglycerol (n-C12:0) [periplasm] → 2-Acyl-sn-glycero-3-phosphoglycerol (n-C12:0) [cytosol]
   Genes: JHIPOGAN_02532

269. Phosphatidate transport via ABC system (n-C14:1, periplasm) (__Ecoli_panGEMs__PA141abcpp)
   1,2-ditetradec-7-enoyl-sn-glycerol 3-phosphate [cytosol] + ATP(4-) [cytosol] + H2O [cytosol] → 1,2-ditetradec-7-enoyl-sn-glycerol 3-phosphate [periplasm] + ADP(3-) [cytosol] + hydron [cytosol] + phosphate [cytosol]
   Genes: JHIPOGAN_05054

270. Phosphatidate transport via ABC system (n-C16:1, periplasm) (__Ecoli_panGEMs__PA161abcpp)
   1,2-dihexadec-9-enoyl-sn-glycerol 3-phosphate [cytosol] + ATP(4-) [cytosol] + H2O [cytosol] → 1,2-dihexadec-9-enoyl-sn-glycerol 3-phosphate [periplasm] + ADP(3-) [cytosol] + hydron [cytosol] + phosphate [cytosol]
   Genes: JHIPOGAN_05054

271. Phosphatidate transport via ABC system (n-C18:0, periplasm) (__Ecoli_panGEMs__PA180abcpp)
   1,2-dioctadecanoyl-sn-glycerol 3-phosphate [cytosol] + ATP(4-) [cytosol] + H2O [cytosol] → 1,2-dioctadecanoyl-sn-glycerol 3-phosphate [periplasm] + ADP(3-) [cytosol] + hydron [cytosol] + phosphate [cytosol]
   Genes: JHIPOGAN_05054

272. Phosphatidylethanolamine transport via ABC system (n-C12:0, periplasm) (__Ecoli_panGEMs__PE120abcpp)
   Phosphatidylethanolamine (didodecanoyl, n-C12:0) [cytosol] + ATP(4-) [cytosol] + H2O [cytosol] → Phosphatidylethanolamine (didodecanoyl, n-C12:0) [periplasm] + ADP(3-) [cytosol] + hydron [cytosol] + phosphate [cytosol]
   Genes: JHIPOGAN_05054

273. phosphatidylethanolamine transport via ABC system (n-C18:0, periplasm) (PE180abcpp)
   ATP(4-) [cytosol] + H2O [cytosol] + 1,2-distearoylphosphatidylethanolamine zwitterion [cytosol] → ADP(3-) [cytosol] + hydron [cytosol] + 1,2-distearoylphosphatidylethanolamine zwitterion [periplasm] + phosphate [cytosol]
   Genes: JHIPOGAN_05054

274. Thiol:disulfide reductase (DsbC) (__Ecoli_panGEMs__TDSR1)
   Protein disulfide isomerase II (oxidized) [periplasm] + Fused thiol:disulfide interchange protein (reduced) [cytosol] → Protein disulfide isomerase II (reduced) [periplasm] + Fused thiol:disulfide interchange protein (oxidized) [cytosol]
   Genes: JHIPOGAN_02464 and JHIPOGAN_01071

275. L-Cysteinylglycine (Cys-Gly) transport via ABC system (periplasm) (CGLYabcpp)
   ATP(4-) [cytosol] + L-cysteinylglycine zwitterion [periplasm] + H2O [cytosol] → ADP(3-) [cytosol] + L-cysteinylglycine zwitterion [cytosol] + hydron [cytosol] + phosphate [cytosol]
   Genes: JHIPOGAN_01764 and JHIPOGAN_01766 and JHIPOGAN_01765 and JHIPOGAN_01768 and JHIPOGAN_01767

276. 2-Acyl-sn-glycero-3-phosphoethanolamine (n-C18:1) transporter via facilitated diffusion (periplasm) (__Ecoli_panGEMs__2AGPE181tipp)
   2-Acyl-sn-glycero-3-phosphoethanolamine (n-C18:1) [periplasm] → 2-Acyl-sn-glycero-3-phosphoethanolamine (n-C18:1) [cytosol]
   Genes: JHIPOGAN_02532

277. 2-Acyl-sn-glycero-3-phosphatidate (n-C14:0) transporter via facilitated diffusion (periplasm) (__Ecoli_panGEMs__2AGPA140tipp)
   2-tetradecanoyl-sn-glycerol 3-phosphate [periplasm] → 2-tetradecanoyl-sn-glycerol 3-phosphate [cytosol]
   Genes: JHIPOGAN_02532

278. 2-Acyl-sn-glycero-3-phosphatidate (n-C16:0) transporter via facilitated diffusion (periplasm) (__Ecoli_panGEMs__2AGPA160tipp)
   2-hexadecanoyl-sn-glycerol 3-phosphate [periplasm] → 2-hexadecanoyl-sn-glycerol 3-phosphate [cytosol]
   Genes: JHIPOGAN_02532

279. 2-Acyl-sn-glycero-3-phosphatidate (n-C18:0) transporter via facilitated diffusion (periplasm) (__Ecoli_panGEMs__2AGPA180tipp)
   2-octadecanoyl-sn-glycerol 3-phosphate [periplasm] → 2-octadecanoyl-sn-glycerol 3-phosphate [cytosol]
   Genes: JHIPOGAN_02532

280. 2-Acyl-sn-glycero-3-phosphatidate (n-C14:1) transporter via facilitated diffusion (periplasm) (__Ecoli_panGEMs__2AGPA141tipp)
   2-tetradec-7-enoyl-sn-glycerol 3-phosphate [periplasm] → 2-tetradec-7-enoyl-sn-glycerol 3-phosphate [cytosol]
   Genes: JHIPOGAN_02532

281. Phosphatidylethanolamine transport via ABC system (n-C18:1, periplasm) (__Ecoli_panGEMs__PE181abcpp)
   Phosphatidylethanolamine (dioctadec-11-enoyl, n-C18:1) [cytosol] + ATP(4-) [cytosol] + H2O [cytosol] → Phosphatidylethanolamine (dioctadec-11-enoyl, n-C18:1) [periplasm] + ADP(3-) [cytosol] + hydron [cytosol] + phosphate [cytosol]
   Genes: JHIPOGAN_05054

282. 1,2 diacylglycerol transport via flipping (periplasm to cytoplasm, n-C16:1) (12DGR161tipp)
   1,2-di-palmitoleoyl-2-sn-glycerol [periplasm] → 1,2-di-palmitoleoyl-2-sn-glycerol [cytosol]

283. 1,2 diacylglycerol transport via flipping (periplasm to cytoplasm, n-C18:1) (12DGR181tipp)
   1,2-di-[(11Z)-octadecenoyl]glycerol [periplasm] → 1,2-di-[(11Z)-octadecenoyl]glycerol [cytosol]

284. Thiol:disulfide reductase (DsbG) (__Ecoli_panGEMs__TDSR2)
   Fused thiol:disulfide interchange protein (reduced) [cytosol] + Periplasmic disulfide isomerase/thiol-disulphide oxidase (oxidized) [periplasm] → Fused thiol:disulfide interchange protein (oxidized) [cytosol] + Periplasmic disulfide isomerase/thiol-disulphide oxidase (reduced) [periplasm]
   Genes: JHIPOGAN_00199 and JHIPOGAN_01071

285. Na+/Propionate symporter (periplasm) (PPAt4pp)
   sodium(1+) [periplasm] + propionate [periplasm] → sodium(1+) [cytosol] + propionate [cytosol]
   Genes: JHIPOGAN_02833

286. D-xylonate reversible tranposrt (periplasm) (DXYLONtpp)
   D-xylonate [periplasm] ⇌ D-xylonate [cytosol]

287. 2-Deoxy-D-glucose transport via PEP:Pyr PTS (periplasm) (2DGLCptspp)
   2-deoxy-D-glucopyranose [periplasm] + phosphonatoenolpyruvate [cytosol] → 2-deoxy-D-glucopyranose 6-phosphate(2-) [cytosol] + pyruvate [cytosol]
   Genes: JHIPOGAN_04625 and JHIPOGAN_03841 and JHIPOGAN_03843 and JHIPOGAN_04626 and JHIPOGAN_03842

288. arbutin transport via PEP:Pyr PTS (periplasm) (ARBTptspp)
   hydroquinone O-beta-D-glucopyranoside [periplasm] + phosphonatoenolpyruvate [cytosol] → arbutin 6-phosphate(2-) [cytosol] + pyruvate [cytosol]
   Genes: (JHIPOGAN_01578 and JHIPOGAN_04626 and JHIPOGAN_04625) or (JHIPOGAN_02688 and JHIPOGAN_04626 and JHIPOGAN_04625)

289. pyridoxal import (PYDXtpp)
   pyridoxal [periplasm] → pyridoxal [cytosol]

290. Na+/ 2,3-Dioxo-L-gulonate symport (periplasm) (23DOGULNt4pp)
   2,3-diketogulonate [periplasm] + sodium(1+) [periplasm] → 2,3-diketogulonate [cytosol] + sodium(1+) [cytosol]
   Genes: JHIPOGAN_01724 and JHIPOGAN_01722 and JHIPOGAN_01723

291. pyridoxine import (PYDXNtpp)
   pyridoxine [periplasm] → pyridoxine [cytosol]

292. pyridoxamine import (PYDAMtpp)
   pyridoxaminium(1+) [periplasm] → pyridoxaminium(1+) [cytosol]

293. chitobiose transport via PEP:Pyr PTS (periplasm) (CHTBSptspp)
   N,N'-diacetylchitobiose [periplasm] + phosphonatoenolpyruvate [cytosol] → diacetylchitobiose-6'-phosphate(2-) [cytosol] + pyruvate [cytosol]
   Genes: (JHIPOGAN_03768 and JHIPOGAN_03767 and JHIPOGAN_03766) and JHIPOGAN_04625 and JHIPOGAN_04626

294. F- efflux transport (Ftpp)
   fluoride [cytosol] → fluoride [periplasm]
   Genes: JHIPOGAN_00179

295. 2,3-dihydroxypropane 1-sulfonate transporter (DHPStr)
   3-sulfopropanediol(1-) [cytosol] → 3-sulfopropanediol(1-) [periplasm]
   Genes: JHIPOGAN_01424

296. sulfoquinovose transporter (SQtr)
   6-sulfo-alpha-D-quinovose(1-) [periplasm] → 6-sulfo-alpha-D-quinovose(1-) [cytosol]
   Genes: JHIPOGAN_01425

297. Quinate transport (periplasm) (QUIN2tpp)
   (-)-quinic acid [periplasm] ⇌ (-)-quinic acid [cytosol]

298. sn-Glycerol 2-phosphate transport via ABC system (periplasm) (GLYC2Pabcpp)
   ATP(4-) [cytosol] + glycerol 2-phosphate(2-) [periplasm] + H2O [cytosol] → ADP(3-) [cytosol] + glycerol 2-phosphate(2-) [cytosol] + hydron [cytosol] + phosphate [cytosol]
   Genes: JHIPOGAN_01874 and JHIPOGAN_01871 and JHIPOGAN_01873 and JHIPOGAN_01872

299. cystine efflux transport (CYSItpp)
   L-cystine [cytosol] → L-cystine [periplasm]
   Genes: JHIPOGAN_01346

300. FAD transporter, periplasm (__Ecoli_panGEMs__FADt)
   FAD [cytosol] → FAD [periplasm]
   Genes: JHIPOGAN_04113

301. Transport of poly-?-1,6-N-acetyl-D-glucosamine (poly-?-1,6-N-acetyl-D-glucosamine synthase) (__Ecoli_panGEMs__PUACGAMtr)
   Poly-?-1,6-N-acetyl-D-glucosamine [cytosol] → Poly-?-1,6-N-acetyl-D-glucosamine [periplasm]
   Genes: JHIPOGAN_02839 and JHIPOGAN_02840

302. pseudouridine transport via permease (PSURItpp)
   pseudouridine [periplasm] → pseudouridine [cytosol]
   Genes: JHIPOGAN_04336

303. Methane Transport(periplasm) (CH4t2pp)
   methane [cytosol] → methane [periplasm]

304. FMN transporter, periplasm (__Ecoli_panGEMs__FMNt)
   FMN [cytosol] → FMN [periplasm]
   Genes: JHIPOGAN_04113

305. copper transport out via permease (no H+) (CUt2pp)
   copper(1+) [cytosol] → copper(1+) [periplasm]
   Genes: JHIPOGAN_02021 or JHIPOGAN_00371 or JHIPOGAN_03217 or JHIPOGAN_00229 or JHIPOGAN_01047 or JHIPOGAN_02433 or JHIPOGAN_05161

306. CO2 transporter via diffusion (periplasm) (CO2tpp)
   CO2 [periplasm] ⇌ CO2 [cytosol]
   Genes: none (spontaneous)

307. acetaldehyde reversible transport (periplasm) (ACALDtpp)
   acetaldehyde [periplasm] ⇌ acetaldehyde [cytosol]
   Genes: none (spontaneous)

308. formaldehyde transport via diffusion (periplasm) (FALDtpp)
   formaldehyde [periplasm] ⇌ formaldehyde [cytosol]
   Genes: none (spontaneous)

309. h2s transport (periplasm) (H2St1pp)
   hydrogen sulfide [cytosol] → hydrogen sulfide [periplasm]
   Genes: none (spontaneous)

310. hydrogen transport diffusion (periplasm) (H2tpp)
   dihydrogen [periplasm] ⇌ dihydrogen [cytosol]
   Genes: none (spontaneous)

311. Methanol reversible transport via diffusion (periplasm) (MEOHtrpp)
   methanol [periplasm] ⇌ methanol [cytosol]
   Genes: none (spontaneous)

312. ethanol reversible transport via diffusion (periplasm) (ETOHtrpp)
   ethanol [periplasm] ⇌ ethanol [cytosol]
   Genes: none (spontaneous)

313. Dimethyl sulfoxide transport via diffusion (periplasm) (DMSOtpp)
   dimethyl sulfoxide [periplasm] ⇌ dimethyl sulfoxide [cytosol]
   Genes: none (spontaneous)

314. Galactitol transport via PEP:Pyr PTS (periplasm) (GALTptspp)
   galactitol [periplasm] + phosphonatoenolpyruvate [cytosol] → galactitol 1-phosphate(2-) [cytosol] + pyruvate [cytosol]
   Genes: GAP

315. methylpshophonic acid abc transporter (MEPNabcpp)
   ATP(4-) [cytosol] + H2O [cytosol] + methylphosphonate(1-) [periplasm] → ADP(3-) [cytosol] + hydron [cytosol] + methylphosphonate(1-) [cytosol] + phosphate [cytosol]
   Genes: GAP

316. L-valine transport via ABC system (periplasm) (VALabcpp)
   ATP(4-) [cytosol] + H2O [cytosol] + L-valine zwitterion [periplasm] → ADP(3-) [cytosol] + hydron [cytosol] + phosphate [cytosol] + L-valine zwitterion [cytosol]
   Genes: JHIPOGAN_01867 and JHIPOGAN_01868 and JHIPOGAN_01864 and JHIPOGAN_01869 and JHIPOGAN_01870

317. L-valine transport out via proton antiport (periplasm) (VALt3pp)
   hydron [periplasm] + L-valine zwitterion [cytosol] → hydron [cytosol] + L-valine zwitterion [periplasm]
   Genes: (JHIPOGAN_02721 and JHIPOGAN_02722) or JHIPOGAN_01066

318. L-valine reversible transport via proton symport (periplasm) (VALt2rpp)
   hydron [periplasm] + L-valine zwitterion [periplasm] → hydron [cytosol] + L-valine zwitterion [cytosol]
   Genes: JHIPOGAN_00437

319. L-alanine transport via ABC system (periplasm) (ALAabcpp)
   L-alanine [periplasm] + ATP(4-) [cytosol] + H2O [cytosol] → ADP(3-) [cytosol] + L-alanine [cytosol] + hydron [cytosol] + phosphate [cytosol]
   Genes: JHIPOGAN_01870 and JHIPOGAN_01868 and JHIPOGAN_01869 and JHIPOGAN_01864 and JHIPOGAN_01867

320. L-alanine export via facilited diffusion (ALAtpp)
   L-alanine [cytosol] → L-alanine [periplasm]
   Genes: JHIPOGAN_02733

321. L-alanine transport in via sodium symport (periplasm) (ALAt4pp)
   L-alanine [periplasm] + sodium(1+) [periplasm] → L-alanine [cytosol] + sodium(1+) [cytosol]
   Genes: JHIPOGAN_00803

322. L-alanine transport in via proton symport (periplasm) (ALAt2pp)
   L-alanine [periplasm] + hydron [periplasm] → L-alanine [cytosol] + hydron [cytosol]
   Genes: JHIPOGAN_00991 or JHIPOGAN_01147

323. choline transport via ABC system (periplasm) (CHLabcpp)
   ATP(4-) [cytosol] + choline [periplasm] + H2O [cytosol] → ADP(3-) [cytosol] + choline [cytosol] + hydron [cytosol] + phosphate [cytosol]
   Genes: JHIPOGAN_04302 and JHIPOGAN_04301 and JHIPOGAN_04304 and JHIPOGAN_04303

324. choline transport via proton antiport (periplasm) (CHLt3pp)
   choline [cytosol] + hydron [periplasm] → choline [periplasm] + hydron [cytosol]
   Genes: GAP

325. choline transport via proton symport (periplasm) (CHLt2pp)
   choline [periplasm] + hydron [periplasm] → choline [cytosol] + hydron [cytosol]
   Genes: JHIPOGAN_00519 or JHIPOGAN_03824

326. L-cysteine uptake via ABC system (periplasm) (CYSabcpp), EC 3.6.3.21
   ATP(4-) [cytosol] + L-cysteine zwitterion [periplasm] + H2O [cytosol] → ADP(3-) [cytosol] + L-cysteine zwitterion [cytosol] + hydron [cytosol] + phosphate [cytosol]
   Genes: JHIPOGAN_03990 and JHIPOGAN_03992 and JHIPOGAN_03989

327. L-cysteine export via ABC system (cytoplasm to periplasm) (CYSabc2pp), EC 3.6.3.21
   ATP(4-) [cytosol] + L-cysteine zwitterion [cytosol] + H2O [cytosol] → ADP(3-) [cytosol] + L-cysteine zwitterion [periplasm] + hydron [cytosol] + phosphate [cytosol]
   Genes: JHIPOGAN_05081 and JHIPOGAN_05082

328. L-cysteine export via facilitated transport (CYStpp)
   L-cysteine zwitterion [cytosol] → L-cysteine zwitterion [periplasm]
   Genes: JHIPOGAN_04806 or JHIPOGAN_03468

329. L-leucine transport via ABC system (periplasm) (LEUabcpp)
   ATP(4-) [cytosol] + H2O [cytosol] + L-leucine zwitterion [periplasm] → ADP(3-) [cytosol] + hydron [cytosol] + L-leucine zwitterion [cytosol] + phosphate [cytosol]
   Genes: (JHIPOGAN_01869 and JHIPOGAN_01864 and JHIPOGAN_01867 and JHIPOGAN_01870 and JHIPOGAN_01868) or (JHIPOGAN_01866 and JHIPOGAN_01868 and JHIPOGAN_01869 and JHIPOGAN_01867 and JHIPOGAN_01870)

330. L-leucine transport out via proton antiport (periplasm) (LEUt3pp)
   hydron [periplasm] + L-leucine zwitterion [cytosol] → hydron [cytosol] + L-leucine zwitterion [periplasm]
   Genes: JHIPOGAN_03821 or JHIPOGAN_01066

331. L-leucine reversible transport via proton symport (periplasm) (LEUt2rpp)
   hydron [periplasm] + L-leucine zwitterion [periplasm] → hydron [cytosol] + L-leucine zwitterion [cytosol]
   Genes: JHIPOGAN_00437

332. L-methionine transport via ABC system (periplasm) (METabcpp)
   ATP(4-) [cytosol] + H2O [cytosol] + L-methionine [periplasm] → ADP(3-) [cytosol] + hydron [cytosol] + L-methionine [cytosol] + phosphate [cytosol]
   Genes: JHIPOGAN_00617 and JHIPOGAN_00618 and JHIPOGAN_00616

333. L-methionine tranport out via proton antiport (periplasm) (METt3pp)
   hydron [periplasm] + L-methionine [cytosol] → hydron [cytosol] + L-methionine [periplasm]
   Genes: JHIPOGAN_03821 or JHIPOGAN_01066

334. L-serine via sodium symport (periplasm) (SERt4pp)
   sodium(1+) [periplasm] + L-serine [periplasm] → sodium(1+) [cytosol] + L-serine [cytosol]
   Genes: JHIPOGAN_02215

335. L-serine export via facilitated transport (SERtpp)
   L-serine [cytosol] → L-serine [periplasm]
   Genes: JHIPOGAN_03468

336. L-serine reversible transport via proton symport (periplasm) (SERt2rpp)
   hydron [periplasm] + L-serine [periplasm] → hydron [cytosol] + L-serine [cytosol]
   Genes: JHIPOGAN_02599 or JHIPOGAN_02186

337. L-isoleucine transport via ABC system (periplasm) (ILEabcpp)
   ATP(4-) [cytosol] + H2O [cytosol] + L-isoleucine zwitterion [periplasm] → ADP(3-) [cytosol] + hydron [cytosol] + L-isoleucine zwitterion [cytosol] + phosphate [cytosol]
   Genes: JHIPOGAN_01868 and JHIPOGAN_01869 and JHIPOGAN_01864 and JHIPOGAN_01867 and JHIPOGAN_01870

338. L-isoleucine transport out via proton antiport (periplasm) (ILEt3pp)
   hydron [periplasm] + L-isoleucine zwitterion [cytosol] → hydron [cytosol] + L-isoleucine zwitterion [periplasm]
   Genes: JHIPOGAN_01066

339. L-isoleucine reversible transport via proton symport (periplasm) (ILEt2rpp)
   hydron [periplasm] + L-isoleucine zwitterion [periplasm] → hydron [cytosol] + L-isoleucine zwitterion [cytosol]
   Genes: JHIPOGAN_00437

340. spermidine transport via ABC system (periplasm) (SPMDabcpp), EC 3.6.3.31
   ATP(4-) [cytosol] + H2O [cytosol] + spermidine(3+) [periplasm] → ADP(3-) [cytosol] + hydron [cytosol] + phosphate [cytosol] + spermidine(3+) [cytosol]
   Genes: (JHIPOGAN_02937 and JHIPOGAN_03013 and JHIPOGAN_02938 and JHIPOGAN_03014) or (JHIPOGAN_03366 and JHIPOGAN_03365 and JHIPOGAN_03364 and JHIPOGAN_03363)

341. spermidine transport out via proton antiport (periplasm) (SPMDt3pp)
   hydron [periplasm] + spermidine(3+) [cytosol] → hydron [cytosol] + spermidine(3+) [periplasm]
   Genes: JHIPOGAN_03559 and JHIPOGAN_03558

342. Reduced glutathione via ABC system (periplasm) (GTHRDabcpp)
   ATP(4-) [cytosol] + glutathionate(1-) [periplasm] + H2O [cytosol] → ADP(3-) [cytosol] + glutathionate(1-) [cytosol] + hydron [cytosol] + phosphate [cytosol]
   Genes: JHIPOGAN_05137 and JHIPOGAN_05138 and JHIPOGAN_05139 and JHIPOGAN_05136

343. glutathione export via ABC system (cytoplasm to periplasm) (GTHRDabc2pp)
   ATP(4-) [cytosol] + glutathionate(1-) [cytosol] + H2O [cytosol] → ADP(3-) [cytosol] + glutathionate(1-) [periplasm] + hydron [cytosol] + phosphate [cytosol]
   Genes: JHIPOGAN_05082 and JHIPOGAN_05081

344. glycine transport in via sodium symport (periplasm) (GLYt4pp)
   glycine [periplasm] + sodium(1+) [periplasm] → glycine [cytosol] + sodium(1+) [cytosol]
   Genes: JHIPOGAN_00803

345. glycine transport via facillitated diffusion (GLYtpp)
   glycine [cytosol] ⇌ glycine [periplasm]
   Genes: JHIPOGAN_01368

346. glycine transport in via proton symport (periplasm) (GLYt2pp)
   glycine [periplasm] + hydron [periplasm] → glycine [cytosol] + hydron [cytosol]
   Genes: JHIPOGAN_03824 or JHIPOGAN_00991

347. Fructoselysine transport via proton symport (periplasm) (FRULYSt2pp)
   fructosyllysine(1+) [periplasm] + hydron [periplasm] → fructosyllysine(1+) [cytosol] + hydron [cytosol]
   Genes: JHIPOGAN_01954

348. psicoselysine transport via proton symport (periplasm) (PSCLYSt2pp)
   hydron [periplasm] + psicosyllysine(1+) [periplasm] → hydron [cytosol] + psicosyllysine(1+) [cytosol]
   Genes: JHIPOGAN_01954

349. beta-alanine transport in via proton symport (periplasm) (BALAt2pp)
   beta-alanine [periplasm] + hydron [periplasm] → beta-alanine [cytosol] + hydron [cytosol]
   Genes: JHIPOGAN_00991

350. D-alanine transport in via proton symport (periplasm) (DALAt2pp)
   D-alanine [periplasm] + hydron [periplasm] → D-alanine [cytosol] + hydron [cytosol]
   Genes: JHIPOGAN_00991

351. L-galactonate transport via proton symport (periplasm) (GALCTNLt2pp)
   L-galactonate [periplasm] + hydron [periplasm] → L-galactonate [cytosol] + hydron [cytosol]
   Genes: JHIPOGAN_00858

352. thymine transport out via proton antiport (periplasm) (THYMt3pp)
   hydron [periplasm] + thymine [cytosol] → hydron [cytosol] + thymine [periplasm]

353. ethanolamine transport in via proton symport (ETHAt2pp)
   ethanolaminium(1+) [periplasm] + hydron [periplasm] → ethanolaminium(1+) [cytosol] + hydron [cytosol]

354. L-alanyl-L-glutamate transport in via proton symport (periplasm) (LALALGLUtpp)
   L-alanyl-L-glutamate(1-) [periplasm] + hydron [periplasm] → L-alanyl-L-glutamate(1-) [cytosol] + hydron [cytosol]
   Genes: JHIPOGAN_03617 or JHIPOGAN_01821 or JHIPOGAN_01147 or JHIPOGAN_00098

355. L-alanyl-D-glutamate transport in via proton symport (periplasm) (LALADGLUtpp)
   L-alanyl-D-glutamate(1-) [periplasm] + hydron [periplasm] → L-alanyl-D-glutamate(1-) [cytosol] + hydron [cytosol]
   Genes: JHIPOGAN_00098 or JHIPOGAN_03617 or JHIPOGAN_01821 or JHIPOGAN_01147

356. Biotin transport via proton symport (periplasm) (BTNt2ipp)
   biotinate [periplasm] + hydron [periplasm] → biotinate [cytosol] + hydron [cytosol]

357. D-tartrate transport via proton symport (3 H) (periplasm) (TARTt2_3pp)
   3 hydron [periplasm] + D-tartrate(2-) [periplasm] → 3 hydron [cytosol] + D-tartrate(2-) [cytosol]
   Genes: JHIPOGAN_01155

358. quorum signal AI-2 exporter (AI2tpp)
   (2R,4S)-2-methyltetrahydrofuran-2,3,3,4-tetrol [cytosol] → (2R,4S)-2-methyltetrahydrofuran-2,3,3,4-tetrol [periplasm]
   Genes: JHIPOGAN_03583

359. autoinducer-2 ABC transporter (AI2abcpp)
   ATP(4-) [cytosol] + H2O [cytosol] + (2R,4S)-2-methyltetrahydrofuran-2,3,3,4-tetrol [periplasm] → ADP(3-) [cytosol] + hydron [cytosol] + (2R,4S)-2-methyltetrahydrofuran-2,3,3,4-tetrol [cytosol] + phosphate [cytosol]
   Genes: JHIPOGAN_03444 and JHIPOGAN_03441 and JHIPOGAN_03443 and JHIPOGAN_03442

360. cholate transport via proton antiport (CHOLATEtpp)
   Cholate c [cytosol] + hydron [periplasm] → Cholate c [periplasm] + hydron [cytosol]
   Genes: JHIPOGAN_00878

361. 4-hydroxybenzoate transport out via antiporter (4HBZt3pp)
   4-hydroxybenzoate [cytosol] + hydron [periplasm] → 4-hydroxybenzoate [periplasm] + hydron [cytosol]
   Genes: JHIPOGAN_02068 and JHIPOGAN_02067

362. Indole transport via proton symport, irreversible (periplasm) (INDOLEt2pp:2)
   hydron [periplasm] + 3H-indole [periplasm] → hydron [cytosol] + 3H-indole [cytosol]
   Genes: JHIPOGAN_02141

363. 1-O-methyl-Beta-D-glucuronate transport via proton symport (periplasm) (__Ecoli_panGEMs__METGLCURt2pp)
   1-O-methyl-Beta-D-glucuronate [periplasm] + hydron [periplasm] → 1-O-methyl-Beta-D-glucuronate [cytosol] + hydron [cytosol]
   Genes: JHIPOGAN_03598

364. uric acid transporter (URATEtpp)
   hydron [periplasm] + 7H-purine-2,6,8-triol [periplasm] → hydron [cytosol] + 7H-purine-2,6,8-triol [cytosol]
   Genes: JHIPOGAN_02470

365. S-methylmethionine permease (periplasm) (MMETt2pp)
   hydron [periplasm] + S-methyl-L-methionine [periplasm] → hydron [cytosol] + S-methyl-L-methionine [cytosol]
   Genes: GAP